CoA synthesis in Staphylococcus lugdunensis VCU139
Subsystem of AGORA2 Staphylococcus lugdunensis VCU139, a genome-scale metabolic model of Staphylococcus lugdunensis VCU139, version 2.01. It holds 11 reactions and 16 genes.

1. acyl-carrier protein synthase (ACPS1), EC 2.7.8.7
   apoprotein + CoA → acyl carrier protein + H+ + adenosine 3,5-bismonophosphate(4-)  (cytosol)
   Genes: SEVCU139_RS02280 or (SEVCU139_RS05905 or ppdK [WP_002492525.1])
   MetaNetX MNXR81542

2. 2 dehydropantoate formaldehyde lyase 3 methyl 2 oxobutanoate forming (2DHPL)
   2-Dehydropantoate ⇌ 3-methyl-2-oxobutanoate + formaldehyde  (cytosol)
   Genes: SEVCU139_RS02850
   MetaNetX MNXR7147

3. 3-methyl-2-oxobutanoate hydroxymethyltransferase (MOHMT), EC 2.1.2.11
   3-methyl-2-oxobutanoate + H2O + 5,10-Methylenetetrahydrofolate → 2-Dehydropantoate + 5,6,7,8-Tetrahydrofolate  (cytosol)
   Genes: SEVCU139_RS02850
   MetaNetX MNXR3626

4. 2 dehydropantoate 2 reductase (DPRr), EC 1.1.1.169
   2-Dehydropantoate + H+ + NADPH ⇌ NADP+ + (R)-Pantoate  (cytosol)
   Genes: (ilvC [WP_002477911.1] or SEVCU139_RS04395) or (AL499_RS09370 [WP_002492820.1] or SEVCU139_RS09275 or AL499_RS07250 [WP_002479127.1] or SEVCU139_RS01330) or (AL499_RS07250 [WP_002479127.1] or SEVCU139_RS01330 or SEVCU139_RS09275 or AL499_RS09370 [WP_002492820.1])
   MetaNetX MNXR1788

5. pantothenate synthase (PANTS), EC 6.3.2.1
   beta-alanine + ATP + (R)-Pantoate → AMP + H+ + (R)-Pantothenate + Diphosphate  (cytosol)
   MetaNetX MNXR4088

6. Pantothenate Kinase (PNTK), EC 2.7.1.33
   ATP + (R)-Pantothenate → D-4-Phosphopantothenate + ADP + H+  (cytosol)
   Genes: SEVCU139_RS04890
   Rhea 16376; KEGG R03018; MetaNetX MNXR103050

7. Phosphopantothenate-Cysteine Ligase (PPNCL3), EC 6.3.2.-, 6.3.2.5
   D-4-Phosphopantothenate + ATP + L-cysteine → N-((R)-4-Phosphopantothenoyl)-L-cysteine + AMP + H+ + Diphosphate  (cytosol)
   Genes: SEVCU139_RS11420
   Rhea 25159; KEGG R04230; MetaNetX MNXR103120

8. Phosphopantothenoylcysteine Decarboxylase (PPCDC), EC 4.1.1.36
   N-((R)-4-Phosphopantothenoyl)-L-cysteine + H+ → CO2 + Pantetheine 4-phosphate  (cytosol)
   Genes: SEVCU139_RS11420 and (coaBC [WP_002493097.1] or SEVCU139_RS11420)
   Rhea 16796; KEGG R03269; MetaNetX MNXR103098

9. Phosphopantetheine Adenylyltransferase (Ec 2.7.7.3) (PTPAT)
   ATP + H+ + Pantetheine 4-phosphate → Dephospho-CoA + Diphosphate  (cytosol)
   Genes: SEVCU139_RS11705
   MetaNetX MNXR4514

10. Dephospho Coenzyme A Kinase (DPCOAK), EC 2.7.1.24
   ATP + Dephospho-CoA → ADP + CoA + H+  (cytosol)
   Genes: coaE [WP_002493142.1] or SEVCU139_RS12055
   Rhea 18248; KEGG R00130; MetaNetX MNXR97762

11. (R)-4-Phosphopantothenate:L-Cysteine Ligase Ec:6.3.2.5 (r0671)
   D-4-Phosphopantothenate + CTP + L-cysteine → N-((R)-4-Phosphopantothenoyl)-L-cysteine + CMP + H+ + Diphosphate  (cytosol)
   Genes: SEVCU139_RS11420
   MetaNetX MNXR4400